One subsystem of Streptomyces albus (jmcamza/biotech-strains-gems), a genome-scale metabolic model of Streptomyces albus: 11 reactions and 21 genes.
The model file names no subsystems; reactions are grouped by the subsystem or pathway that their identifiers have in BiGG, VMH, KEGG or MetaCyc, so a group may be only a fragment of its pathway.

- CoA + S Succinyldihydrolipoamide → Succinyl-CoA + Dihydrolipoamide in the cytosol. Oxoglutarate dehydrogenase (dihydrolipoamide S-succinyltransferase) (EC 2.3.1.61), encoded by WP_040254245.1.
- ATP + CoA + Succinate ⇌ ADP + Phosphate + Succinyl-CoA in the cytosol. Succinyl-CoA synthetase (ADP-forming) (EC 6.2.1.5), encoded by WP_040252896.1 and WP_040252899.1.
- Fumarate + Menaquinol 8 → Menaquinone 8 + Succinate in the cytosol. Fumarate reductase, encoded by WP_040252955.1 and WP_040252957.1 and WP_040252960.1 and WP_078845142.1.
- 2-Demethylmenaquinol 8 + Fumarate → 2-Demethylmenaquinone 8 + Succinate in the cytosol. Fumarate reductase (EC 1.3.99.1), encoded by WP_040252955.1 and WP_040252957.1 and WP_040252960.1 and WP_078845142.1.
- Fumarate + H2O ⇌ L-Malate in the cytosol. Fumarase (EC 4.2.1.2), encoded by WP_040248888.1 or WP_052482220.1 or WP_078844646.1.
- L-Malate + NAD+ ⇌ H+ + NADH + Oxaloacetate in the cytosol. Malate dehydrogenase (EC 1.1.1.37), encoded by WP_040246821.1 or WP_040252916.1 or WP_078845443.1.
- Acetyl-CoA + H2O + Oxaloacetate → Citrate + CoA + H+ in the cytosol. Citrate synthase (EC 2.3.3.3), encoded by WP_040247389.1 or WP_040247392.1 or WP_040252308.1 or WP_040253316.1.
- Citrate ⇌ Isocitrate in the cytosol. Aconitase (EC 4.2.1.3), encoded by WP_040246604.1.
- Isocitrate + NADP+ ⇌ 2-Oxoglutarate + CO2 + NADPH in the cytosol. Isocitrate dehydrogenase (NADP) (EC 1.1.1.42), encoded by WP_040255387.1.
- 2-Oxoglutarate + H+ → CO2 + Succinic semialdehyde in the cytosol. 2 oxoglutarate decarboxylase (EC 4.1.1.71), encoded by WP_040248409.1.
- FADH2 + Fumarate → FAD + Succinate in the cytosol. Succinate dehydrogenase (EC 1.3.5.1), encoded by WP_040246346.1 or (WP_040252955.1 and WP_040252957.1 and WP_040252960.1 and WP_078845142.1).

Subsystem: Citric Acid Cycle